Fatty acid synthesis in an organism or community that the file does not name
Subsystem of SRR9275362.asm1 (Gibbons-Lab/2021_microbiome_course_data), a genome-scale metabolic model of an organism or community that the file does not name. It holds 4 reactions and 2 genes.
The model file names no subsystems; reactions are grouped by the subsystem or pathway that their identifiers have in BiGG, VMH, KEGG or MetaCyc, so a group may be only a fragment of its pathway.

- Dodecanoyl-ACP (n-C12:0ACP) + 2 H+ + Malonyl-[acyl-carrier protein] + Nicotinamide adenine dinucleotide phosphate - reduced -> Acyl carrier protein + CO2 + H2O + Nicotinamide adenine dinucleotide phosphate + Cis-tetradec-7-enoyl-[acyl-carrier protein] (n-C14:1) in the cytosol. Fatty acid biosynthesis (n-C14:1), encoded by k141_31_5.
- Acetyl-CoA + 23 H+ + 8 Malonyl CoA + 16 Nicotinamide adenine dinucleotide phosphate - reduced -> 8 CO2 + 9 Coenzyme A + 7 H2O + 16 Nicotinamide adenine dinucleotide phosphate + Octadecanoate (n-C18:0) in the cytosol. B-ketoacyl synthetase (octadecanoate) (EC 2.3.1.41), encoded by k141_31_5 or (k141_26_7 and k141_31_5).
- Acetyl-CoA + 22 H+ + 8 Malonyl CoA + 15 Nicotinamide adenine dinucleotide phosphate - reduced -> 8 CO2 + 9 Coenzyme A + 7 H2O + 15 Nicotinamide adenine dinucleotide phosphate + Octadecenoate (n-C18:1) in the cytosol. B-ketoacyl synthetase (n-C18:1), encoded by k141_31_5 or (k141_26_7 and k141_31_5).
- Acetyl-CoA + 19 H+ + 7 Malonyl CoA + 13 Nicotinamide adenine dinucleotide phosphate - reduced -> 7 CO2 + 8 Coenzyme A + 6 H2O + Hexadecenoate (n-C16:1) + 13 Nicotinamide adenine dinucleotide phosphate in the cytosol. B-ketoacyl synthetase (n-C16:1), encoded by k141_31_5 or (k141_26_7 and k141_31_5).